One subsystem of Model Exported from COBRA Toolbox (emilpaulitz/PCM), a genome-scale metabolic model of an organism or community that the file does not name: 9 reactions and 4 genes.

reaction | equation | compartment | EC | gene rule | PMID
pyruvate:pyruvate acetaldehydetransferase (decarboxylating); | 2 Pyruvate + H+, proton + 1.04377 prot_G00871 -> 2-Acetolactate + CO2, carbon dioxide | chloroplast | 2.2.1.6 | ATSus_1_3G44540 | -
2,3-Dihydroxy-3-methylbutanoate:NADP+ oxidoreductase (isomerizing) | NADPH + H+, proton + 2-Acetolactate + 10.5407 prot_G00928 -> NADP+ + (R)-2,3-dihydroxy-3-methylbutanoate | chloroplast | 1.1.1.86 | ATSus_1_3G54120 | -
2,3-Dihydroxy-3-methylbutanoate:NADP+ oxidoreductase (isomerizing) (reversible) | NADP+ + (R)-2,3-dihydroxy-3-methylbutanoate + 3.27932 prot_G00928 -> NADPH + H+, proton + 2-Acetolactate | chloroplast | 1.1.1.86 | ATSus_1_3G54120 | -
(R)-2,3-dihydroxy-3-methylbutanoate:NADP+ oxidoreductase (isomerizing) (reversible) | NADPH + H+, proton + 2-Acetolactate + 10.5407 prot_G00928 -> NADP+ + (R)-2,3-dihydroxy-3-methylbutanoate | chloroplast | 1.1.1.86 | ATSus_1_3G54120 | -
(R)-2,3-dihydroxy-3-methylbutanoate:NADP+ oxidoreductase (isomerizing) | NADP+ + (R)-2,3-dihydroxy-3-methylbutanoate + 3.27932 prot_G00928 -> NADPH + H+, proton + 2-Acetolactate | chloroplast | 1.1.1.86 | ATSus_1_3G54120 | -
(R)-2,3-Dihydroxy-3-methylbutanoate hydro-lyase | (R)-2,3-dihydroxy-3-methylbutanoate + 0.599089 prot_G00668 -> H2O, water + 3-Methyl-2-oxobutanoate | chloroplast | 4.2.1.9 | ATSus_1_3G33130 | -
(R)-2,3-Dihydroxy-3-methylbutanoate hydro-lyase (reversible) | H2O, water + 3-Methyl-2-oxobutanoate + 0.599089 prot_G00668 -> (R)-2,3-dihydroxy-3-methylbutanoate | chloroplast | 4.2.1.9 | ATSus_1_3G33130 | -
L-Valine:2-oxoglutarate aminotransferase (reversible) | Glutamate + 3-Methyl-2-oxobutanoate + 0.0598643 prot_G00700 -> alpha-Ketoglutarate, 2-Oxoglutarate + L-Valine | chloroplast | 2.6.1.42 | ATSus_1_3G45640 | -
L-Valine:2-oxoglutarate aminotransferase | alpha-Ketoglutarate, 2-Oxoglutarate + L-Valine + 0.0846861 prot_G00700 -> Glutamate + 3-Methyl-2-oxobutanoate | chloroplast | 2.6.1.42 | ATSus_1_3G45640 | -

Subsystem: MetaCyc:L-valine biosynthesis